Transport, extracellular in Escherichia coli str. K-12 substr. MG1655
Subsystem of model (nauvalrajwaa/GSMM_builder), a genome-scale metabolic model of Escherichia coli str. K-12 substr. MG1655. It holds 25 reactions and 15 genes.
The model file names no subsystems; reactions are grouped by the subsystem or pathway that their identifiers have in BiGG, VMH, KEGG or MetaCyc, so a group may be only a fragment of its pathway.

1. Acetaldehyde reversible transport
   Acetaldehyde [extracellular space] <-> Acetaldehyde [cytosol]
   Genes: none (spontaneous)

2. N-acetyl-D-mannosamine transport via PTS
   N-Acetyl-D-mannosamine [extracellular space] + Phosphoenolpyruvate [cytosol] -> N-Acetyl-D-mannosamine 6-phosphate [cytosol] + Pyruvate [cytosol]
   Genes: fryA [b2383]

3. L arganine reversible transport via proton symport
   L-Arginine [extracellular space] + H+ [extracellular space] -> L-Arginine [cytosol] + H+ [cytosol]
   Genes: ybaT [b0486]

4. ARGtiDF
   L-Arginine [extracellular space] <-> L-Arginine [cytosol]
   Genes: ybaT [b0486]

5. Benzoate transport (diffusion)
   Benzoate [extracellular space] <-> Benzoate [cytosol]
   Genes: none (spontaneous)

6. CO2 transporter via diffusion
   CO2 [extracellular space] <-> CO2 [cytosol]
   Genes: none (spontaneous)

7. L cysteine reversible transport via proton symport
   L-Cysteine [extracellular space] + H+ [extracellular space] -> L-Cysteine [cytosol] + H+ [cytosol]
   Genes: tcyP [b1729]

8. Deoxyribose transport via ABC system
   ATP [cytosol] + Deoxyribose [extracellular space] + H2O [cytosol] -> ADP [cytosol] + Deoxyribose [cytosol] + H+ [cytosol] + Phosphate [cytosol]
   Genes: yphD [b2546] and fucU [b2804] and rbsR [b3753]

9. Iron  II  transport
   Fe2+ [extracellular space] -> Fe2+ [cytosol]
   Genes: der [b2511] or feoA [b3408] or yhiD [b3508]

10. Fructose transport via PEP:Pyr PTS (f6p generating)
   D-Fructose [extracellular space] + Phosphoenolpyruvate [cytosol] -> D-Fructose 6-phosphate [cytosol] + Pyruvate [cytosol]
   Genes: fryB [b2387] or frvB [b3899] or frvA [b3900]

11. Glyceraldehyde facilitated diffusion
   D-Glyceraldehyde [extracellular space] <-> D-Glyceraldehyde [cytosol]
   Genes: ygcP [b2768]

12. Glycerol transport via channel
   Glycerol [cytosol] <-> Glycerol [extracellular space]
   Genes: ygcP [b2768]

13. Guanine transport
   Guanine [extracellular space] <-> Guanine [cytosol]
   Genes: htpG [b0473]

14. H2O transport via diffusion
   H2O [extracellular space] <-> H2O [cytosol]
   Genes: none (spontaneous)

15. Potassium reversible transport  via proton symport
   H+ [extracellular space] + Potassium [extracellular space] -> H+ [cytosol] + Potassium [cytosol]

16. LYStiDF
   L-Lysine [extracellular space] <-> L-Lysine [cytosol]
   Genes: ybaT [b0486]

17. Ornithine transport via diffusion
   Ornithine [extracellular space] <-> Ornithine [cytosol]
   Genes: ybaT [b0486]

18. Spermidine transport in via proton antiport
   H+ [extracellular space] + Spermidine [cytosol] -> H+ [cytosol] + Spermidine [extracellular space]
   Genes: yajR [b0427]

19. Thymine reversible transport via facilated diffusion
   Thymine [extracellular space] <-> Thymine [cytosol]
   Genes: htpG [b0473]

20. Uracil transport via facilated diffusion
   Uracil [extracellular space] <-> Uracil [cytosol]
   Genes: htpG [b0473]

Boundary reactions, cytosol, both ways: N-Formimidoyl-L-glutamate.

Boundary reactions, extracellular space, both ways: Nitric oxide; Octadecenoate (n-C18:1); D-Xylose; L-Homoserine.

Genes: fryA, ybaT, tcyP, yphD, fucU, rbsR, der, feoA, yhiD, fryB, frvB, frvA, ygcP, htpG, yajR